Pathway: Biosynthesis of nucleotide sugars - Asaia bogorensis
KEGG pathway abg01250
Organism: Asaia bogorensis (Prokaryotes > Bacteria > Alphaproteobacteria > Asaia)
The steps and any description are KEGG's general ones. This genome's genes are matched to them by orthology.
Class: Pathway map

UDP-MurNAc biosynthesis, Fru-6P => UDP-MurNAc (module M00995, complete in this genome)
Step 1: D-Fructose 6-phosphate => D-Glucosamine 6-phosphate. L-Glutamine + D-Fructose 6-phosphate <=> L-Glutamate + D-Glucosamine 6-phosphate (R00768, EC 2.6.1.16). Catalysed by glutamine---fructose-6-phosphate transaminase (isomerizing): glmS (Asbog_01317), Asbog_02182.
Step 2: D-Glucosamine 6-phosphate => alpha-D-Glucosamine 1-phosphate. alpha-D-Glucosamine 1-phosphate <=> D-Glucosamine 6-phosphate (R02060, EC 5.4.2.10). Catalysed by phosphoglucosamine mutase: glmM (Asbog_01941).
Step 3: alpha-D-Glucosamine 1-phosphate => N-Acetyl-alpha-D-glucosamine 1-phosphate. Acetyl-CoA + alpha-D-Glucosamine 1-phosphate <=> CoA + N-Acetyl-alpha-D-glucosamine 1-phosphate (R05332, EC 2.3.1.157). Catalysed by bifunctional UDP-N-acetylglucosamine pyrophosphorylase / glucosamine-1-phosphate N-acetyltransferase: glmU (Asbog_01316).
Step 4: N-Acetyl-alpha-D-glucosamine 1-phosphate => UDP-N-acetyl-alpha-D-glucosamine. UTP + N-Acetyl-alpha-D-glucosamine 1-phosphate <=> Diphosphate + UDP-N-acetyl-alpha-D-glucosamine (R00416, EC 2.7.7.23). Catalysed by bifunctional UDP-N-acetylglucosamine pyrophosphorylase / glucosamine-1-phosphate N-acetyltransferase: glmU.
Step 5: UDP-N-acetyl-alpha-D-glucosamine => UDP-N-acetyl-3-(1-carboxyvinyl)-D-glucosamine. Phosphoenolpyruvate + UDP-N-acetyl-alpha-D-glucosamine <=> UDP-N-acetyl-3-(1-carboxyvinyl)-D-glucosamine + Orthophosphate (R00660, EC 2.5.1.7). Catalysed by UDP-N-acetylglucosamine 1-carboxyvinyltransferase: murA (Asbog_02644).
Step 6: UDP-N-acetyl-3-(1-carboxyvinyl)-D-glucosamine => UDP-N-acetylmuramate. UDP-N-acetylmuramate + NAD+ <=> UDP-N-acetyl-3-(1-carboxyvinyl)-D-glucosamine + NADH + H+ (R03191, EC 1.3.1.98). Catalysed by UDP-N-acetylmuramate dehydrogenase: murB (Asbog_01019). Alternatively: UDP-N-acetylmuramate + NADP+ <=> UDP-N-acetyl-3-(1-carboxyvinyl)-D-glucosamine + NADPH + H+ (R03192, EC 1.3.1.98). Catalysed by UDP-N-acetylmuramate dehydrogenase: murB.

dTDP-L-Rha biosynthesis, Glc-1P => dTDP-L-Rha (module M00793, complete in this genome)
Step 1: D-Glucose 1-phosphate => dTDP-glucose. dTTP + D-Glucose 1-phosphate <=> Diphosphate + dTDP-glucose (R02328, EC 2.7.7.24). Catalysed by glucose-1-phosphate thymidylyltransferase: rmlA (Asbog_00009).
Step 2: dTDP-glucose => dTDP-4-oxo-6-deoxy-D-glucose. dTDP-glucose <=> dTDP-4-oxo-6-deoxy-D-glucose + H2O (R06513, EC 4.2.1.46). Catalysed by dTDP-glucose 4,6-dehydratase: Asbog_00008.
Step 3: dTDP-4-oxo-6-deoxy-D-glucose <=> dTDP-4-dehydro-beta-L-rhamnose (R06514, EC 5.1.3.13). Catalysed by dTDP-4-dehydrorhamnose 3,5-epimerase: rmlC (Asbog_00010).
Step 4: dTDP-4-dehydro-beta-L-rhamnose => dTDP-L-rhamnose. dTDP-L-rhamnose + NADP+ <=> dTDP-4-dehydro-beta-L-rhamnose + NADPH + H+ (R02777, EC 1.1.1.133). Catalysed by dTDP-4-dehydrorhamnose reductase: rmlD (Asbog_00011).

UDP-Glc biosynthesis, Glc => UDP-Glc (module M00549, complete in this genome)
Step 1: alpha-D-Glucose => alpha-D-Glucose 6-phosphate. ATP + alpha-D-Glucose <=> ADP + alpha-D-Glucose 6-phosphate (R01786, EC 2.7.1.2). Catalysed by glucokinase: glk (Asbog_01260).
Step 2: alpha-D-Glucose 6-phosphate => D-Glucose 1-phosphate. D-Glucose 1-phosphate <=> alpha-D-Glucose 6-phosphate (R00959, EC 5.4.2.2). Catalysed by phosphoglucomutase: pgm (Asbog_00139).
Step 3: D-Glucose 1-phosphate => UDP-glucose. UTP + D-Glucose 1-phosphate <=> Diphosphate + UDP-glucose (R00289, EC 2.7.7.9). Catalysed by UTP--glucose-1-phosphate uridylyltransferase: galU (Asbog_01152).

GDP-Man biosynthesis, Fru-6P => GDP-Man (module M01000, complete in this genome)
Step 1: D-Fructose 6-phosphate <=> D-Mannose 6-phosphate. D-Mannose 6-phosphate <=> D-Fructose 6-phosphate (R00772, EC 5.3.1.8). Catalysed by mannose-1-phosphate guanylyltransferase / mannose-6-phosphate isomerase: Asbog_00273.
Step 2: D-Mannose 6-phosphate <=> D-Mannose 1-phosphate (R01818, EC 5.4.2.8). Catalysed by phosphomannomutase: Asbog_00274, Asbog_01153.
Step 3: D-Mannose 1-phosphate => GDP-mannose. GTP + D-Mannose 1-phosphate <=> Diphosphate + GDP-mannose (R00885, EC 2.7.7.13). Catalysed by mannose-1-phosphate guanylyltransferase / mannose-6-phosphate isomerase: Asbog_00273.

UDP-GlcA/GalA biosynthesis, UDP-Glc => UDP-GlcA => UDP-GalA (module M00999, complete in this genome)
Step 1: UDP-glucose => UDP-glucuronate. UDP-glucose + H2O + 2 NAD+ <=> UDP-glucuronate + 2 NADH + 2 H+ (R00286, EC 1.1.1.22). Catalysed by UDPglucose 6-dehydrogenase: Asbog_00386.
Step 2: UDP-glucuronate <=> UDP-D-galacturonate (R01385, EC 5.1.3.6). Catalysed by UDP-glucuronate 4-epimerase: Asbog_02718.

CMP-KDO biosynthesis, ribulose-5P => CMP-KDO (module M00063, partly present)
Step 1: D-Ribulose 5-phosphate => D-Arabinose 5-phosphate. D-Arabinose 5-phosphate <=> D-Ribulose 5-phosphate (R01530, EC 5.3.1.13). Catalysed by arabinose-5-phosphate isomerase: Asbog_01857.
Step 2: D-Arabinose 5-phosphate => 3-Deoxy-D-manno-octulosonate 8-phosphate. 3-Deoxy-D-manno-octulosonate 8-phosphate + Orthophosphate <=> Phosphoenolpyruvate + D-Arabinose 5-phosphate + H2O (R03254, EC 2.5.1.55). Catalysed by 2-dehydro-3-deoxyphosphooctonate aldolase (KDO 8-P synthase): Asbog_01233.
Step 3: 3-Deoxy-D-manno-octulosonate 8-phosphate => 3-Deoxy-D-manno-octulosonate. Reaction R03350. No gene is listed for this step.
Step 4: 3-Deoxy-D-manno-octulosonate => CMP-3-deoxy-D-manno-octulosonate. CTP + 3-Deoxy-D-manno-octulosonate <=> Diphosphate + CMP-3-deoxy-D-manno-octulosonate (R03351, EC 2.7.7.38). Catalysed by 3-deoxy-manno-octulosonate cytidylyltransferase (CMP-KDO synthetase): kdsB (Asbog_01131).

ADP-LDmanHep biosynthesis, sedoheptulose-7P => ADP-LDmanHep (module M00064, partly present)
Step 1: Sedoheptulose 7-phosphate => D-glycero-beta-D-manno-Heptose 7-phosphate. Reaction R05645. No gene is listed for this step.
Step 2: D-glycero-beta-D-manno-Heptose 7-phosphate => D-glycero-beta-D-manno-Heptose 1,7-bisphosphate. ATP + D-glycero-beta-D-manno-Heptose 7-phosphate <=> ADP + D-glycero-beta-D-manno-Heptose 1,7-bisphosphate (R05646, EC 2.7.1.167). Catalysed by D-beta-D-heptose 7-phosphate kinase / D-beta-D-heptose 1-phosphate adenosyltransferase: Asbog_02709.
Step 3: D-glycero-beta-D-manno-Heptose 1,7-bisphosphate => D-glycero-beta-D-manno-Heptose 1-phosphate. Reaction R05647. No gene is listed for this step.
Step 4: D-glycero-beta-D-manno-Heptose 1-phosphate => ADP-D-glycero-beta-D-manno-heptose. ATP + D-glycero-beta-D-manno-Heptose 1-phosphate <=> Diphosphate + ADP-D-glycero-beta-D-manno-heptose (R05644, EC 2.7.7.70). Catalysed by D-beta-D-heptose 7-phosphate kinase / D-beta-D-heptose 1-phosphate adenosyltransferase: Asbog_02709.
Step 5: ADP-D-glycero-beta-D-manno-heptose <=> ADP-L-glycero-beta-D-manno-heptose (R05176, EC 5.1.3.20). Catalysed by ADP-L-glycero-D-manno-heptose 6-epimerase: Asbog_02737.

Further reactions
* 1,6-Anhydro-N-acetyl-beta-muramate => N-Acetylmuramic acid 6-phosphate. ATP + 1,6-Anhydro-N-acetyl-beta-muramate + H2O <=> ADP + N-Acetylmuramic acid 6-phosphate (R12755, EC 2.7.1.170). Catalysed by anhydro-N-acetylmuramic acid kinase: anmK (Asbog_02224).
* UDP-glucose <=> UDP-alpha-D-galactose (R00291, EC 5.1.3.2). Catalysed by UDP-glucose 4-epimerase: galE (Asbog_00100).
* alpha-D-Glucose 6-phosphate <=> D-Fructose 6-phosphate (R13199, EC 5.3.1.9). Catalysed by transaldolase / glucose-6-phosphate isomerase: Asbog_01930.
* D-Fructose => D-Fructose 6-phosphate. ATP + D-Fructose <=> ADP + D-Fructose 6-phosphate (R00760, EC 2.7.1.4). Catalysed by fructokinase: Asbog_00479, Asbog_01628.

Modules complete in this genome
* UDP-Glc biosynthesis, Glc => UDP-Glc (M00549)
* dTDP-L-Rha biosynthesis, Glc-1P => dTDP-L-Rha (M00793)
* UDP-GlcNAc biosynthesis, prokaryotes, Fru-6P => UDP-GlcNAc (M00909)
* UDP-MurNAc biosynthesis, Fru-6P => UDP-MurNAc (M00995)
* UDP-GlcA/GalA biosynthesis, UDP-Glc => UDP-GlcA => UDP-GalA (M00999)
* GDP-Man biosynthesis, Fru-6P => GDP-Man (M01000)
